Path2Models BMID000000142273: Selenocompound metabolism
Organism: Escherichia coli (strain ATCC 9637 / CCM 2024 / DSM 1116 / NCIMB 8666 / NRRL B-766 / W)
13 reactions and 19 genes.
The model assigns no subsystems; reactions are grouped by the KEGG pathway of their KEGG reaction, so a group may be only a fragment of its pathway. Arrows are two-way because the pipeline did not curate directions.

- 2 H(+) + 3 H2O + 3 NADP(+) + hydrogen selenide ⇌ 5 H(+) + selenous acid + 3 NADPH in the intracellular. Hydrogen selenide:NADP+ oxidoreductase (EC 1.8.1.2, 1.8.1.9), encoded by ECW_m0998.
- selenic acid + AH2 ⇌ selenous acid + H2O + an oxidized electron acceptor in the intracellular. selenite:reduced acceptor oxidoreductase (EC 1.97.1.9), encoded by ECW_m1752 or ECW_m1753 or ECW_m3131 or ECW_m3133 or ECW_m3134.
- H(+) + L-alanine zwitterion + an oxidized electron acceptor + hydrogen selenide ⇌ AH2 + L-selenocysteine zwitterion in the intracellular. L-selenocysteine selenide-lyase (L-alanine-forming) (EC 4.4.1.16), encoded by ECW_m1847.
- H(+) + O-phosphonato-L-homoserine(2-) + L-selenocysteine zwitterion ⇌ H(+) + L-selenocystathionine + phosphate in the intracellular. O-phosphorylhomoserine:selenocysteine Se-(3-amino-3-carboxypropyl)transferase (EC 2.5.1.-, 2.5.1.48), encoded by ECW_m4296.
- H(+) + L-selenocystathionine + succinate(2-) ⇌ L-selenocysteine zwitterion + O-succinyl-L-homoserinate(1-) in the intracellular. O4-succinyl-L-homoserine:L-selenocysteine Se-(3-amino-3-carboxypropyl)transferase (EC 2.5.1.48), encoded by ECW_m4296.
- 2 H(+) + NH4(+) + pyruvate + selenohomocysteine ⇌ 2 H(+) + L-selenocystathionine + H2O in the intracellular. Selenocystathionine L-homocysteine-lyase (deaminating) (EC 4.4.1.8), encoded by ECW_m1788 or ECW_m3279.
- H2O + ATP + hydrogen selenide ⇌ H(+) + selenophosphate + AMP + phosphate in the intracellular. ATP:selenide, water phosphotransferase (EC 2.7.9.3), encoded by ECW_m1933 or MetaCyc_GJE5_1930_MONOMER.
- H(+) + phosphate + L-selenocysteinyl-tRNA(Sec) ⇌ selenophosphate + L-seryl-tRNA(Sec) in the intracellular. selenophosphate:L-seryl-tRNASec selenium transferase (EC 2.9.1.1), encoded by ECW_m3866 or MetaCyc_GJE5_3856_MONOMER.
- 2 H(+) + selenic acid + ATP ⇌ 2 H(+) + diphosphate(3-) + adenosine 5'-phosphoselenate in the intracellular. ATP:selenate adenylyltransferase (EC 2.7.7.4), encoded by ECW_m2957 or ECW_m2958.
- diphosphate(3-) + AMP + Sem-tRNA(Met) ⇌ L-selenomethionine + ATP + tRNA(Met) in the intracellular. Selenomethionine:tRNAMet ligase (AMP-forming) (EC 6.1.1.10), encoded by ECW_m2316.
- 5 H(+) + L-selenomethionine + tetrahydropteroyltri-L-glutamate(4-) ⇌ 5 H(+) + selenohomocysteine + 5-methyltetrahydropteroyltri-L-glutamate(4-) in the intracellular. 5-methyltetrahydropteroyltri-L-glutamate:L-selenohomocysteine Se-methyltransferase (EC 2.1.1.13, 2.1.1.14), encoded by ECW_m4131 or ECW_m4378.
- H2O + Se-methyl-L-selenocysteine zwitterion ⇌ NH4(+) + pyruvate + methylselenol in the intracellular. Se-methyl-L-selenocysteine methaneselenol-lyase (deaminating; pyruvate-forming) (EC 4.4.1.16), encoded by ECW_m1847.
- 2 H2O + 2 NADP(+) + methylselenol ⇌ 2 H(+) + Methylselenic acid + 2 NADPH in the intracellular. methaneselenol:NADP+ oxidoreductase (EC 1.8.1.9), encoded by ECW_m0998.